AGORA2 Salmonella enterica subsp enterica serovar Typhimurium str SL1344: Pentose and glucuronate interconversions
Organism: Salmonella enterica subsp enterica serovar Typhimurium str SL1344
31 reactions and 54 genes.

reaction | equation | compartment | EC | gene rule | PMID
2DDPENGAL: 2-dehydro-3-deoxy-D-pentonate aldolase | 2-Dehydro-3-deoxy-L-pentonate ⇌ glycolaldehyde + Pyruvate | cytosol | - | WP_001198742.1 | -
DHDOFGA: 2-Dehydro-3-deoxy-D-fuconate glycolaldehyde | 2-Dehydro-3-deoxy-D-fuconate ⇌ (R)-lactaldehyde + Pyruvate | cytosol | - | WP_001198742.1 | -
LCARR: lacaldehyde reductase (R-propane-1,2-diol forming) | H+ + (R)-lactaldehyde + NADH ⇌ (R)-propane-1,2-diol + NAD+ | cytosol | 1.1.1.77 | SL1344_RS15380 or WP_000009249.1 or WP_000013565.1 | -
LCARRy: Lacaldehyde reductase (R-propane-1,2-diol forming), NADPH | H+ + (R)-lactaldehyde + NADPH ⇌ (R)-propane-1,2-diol + NADP+ | cytosol | 1.1.1.21 | SL1344_RS10560 | -
A5PISO: arabinose-5-phosphate isomerase | D-ribulose 5-phosphate(2-) ⇌ D-Arabinose 5-phosphate | cytosol | 5.3.1.13 | SL1344_RS17125 or (SL1344_RS25860 or SL1344_RS15615) | -
ARABDPT: ATP:D-arabinose 5-phosphotransferase | D-Arabinose + ATP ⇌ ADP + D-Arabinose 5-phosphate + H+ | cytosol | - | SL1344_RS19715 | -
ALTRH: altronate hydrolase | D-Altronate → 2-Dehydro-3-deoxy-D-gluconate + H2O | cytosol | 4.2.1.7 | SL1344_RS03285 | -
DDGLK: 2-dehydro-3-deoxygluconokinase | 2-Dehydro-3-deoxy-D-gluconate + ATP → 2-Dehydro-3-deoxy-D-gluconate 6-phosphate + ADP + H+ | cytosol | 2.7.1.178, 2.7.1.45 | SL1344_RS18610 | -
DGC3D2: 2-deoxy-D-gluconate 3-dehydrogenase | 2-Dehydro-3-deoxy-D-gluconate + NAD+ ⇌ 2,5-Diketo-3-deoxy-D-gluconate + H+ + NADH | cytosol | - | WP_000602490.1 or SL1344_RS15610 | -
ARAI: L-arabinose isomerase | L-arabinose ⇌ L-Ribulose | cytosol | 5.3.1.4 | (SL1344_RS00515 or WP_000151691.1) or (SL1344_RS10720 or SL1344_RS07290 or SL1344_RS10825 or WP_001170627.1 or SL1344_RS20920) | -
DOGDH: 2-deoxy-D-gluconate 3-dehydrogenase | 2-Deoxy-D-gluconate + NAD+ ⇌ 3-Dehydro-2-deoxy-D-gluconate + H+ + NADH | cytosol | - | WP_000602490.1 or SL1344_RS15610 | -
DRIBI: D ribose aldose ketose isomerase | D-ribose ⇌ D-ribulose | cytosol | - | SL1344_RS08620 | -
GLACOR: L-Galactono-1,4-lactone:oxygen 3-oxidoreductase | L-Galactono-1,4-lactone + O2 ⇌ L-ascorbate + Hydrogen peroxide + H+ | cytosol | - | WP_000853952.1 | -
GLCNOR: D-Gluconate:NAD+ 5-oxidoreductase | D-gluconate + NAD+ ⇌ 5-Dehydro-D-gluconate + H+ + NADH | cytosol | - | WP_000998688.1 | -
GLHAH: D-Galactono-1,4-lactone hydroxyacylhydrolase | gamma-D-Galactonolactone + H2O ⇌ D-Galactonate + H+ | cytosol | - | WP_000560527.1 | -
GLRNTPT: ATP:D-galacturonate 1-phosphotransferase | ATP + D-Galacturonate ⇌ ADP + D-Galacturonate 1-phosphate | cytosol | - | WP_000132082.1 | -
GUI1: glucuronate isomerase (D-glucuronate) | D-glucuronate ⇌ D-Fructuronate | cytosol | 5.3.1.12 | WP_000190182.1 or SL1344_RS16225 | -
MANAO: Mannonate oxidoreductase | D-Mannonate + NAD+ ⇌ D-Fructuronate + H+ + NADH | cytosol | 1.1.1.57 | (SL1344_RS16220 or SL1344_RS07495 or WP_001181258.1 or SL1344_RS15950) or (WP_000379524.1 or WP_000437132.1) | -
GUI2: glucuronate isomerase (D-galacturonate) | D-Galacturonate ⇌ D-Tagaturonate | cytosol | 5.3.1.12 | WP_000190182.1 or SL1344_RS16225 | -
KG6PDC: 3-keto-L-gulonate 6-phosphate decarboxylase | 3-keto-L-gulonate-6-phosphate + H+ → CO2 + L-Xylulose 5-phosphate | cytosol | 4.1.1.85 | SL1344_RS22515 | -
RB5PE: L-ribulose-5-phosphate 3-epimerase | L-Ribulose 5-phosphate ⇌ L-Xylulose 5-phosphate | cytosol | 5.1.3.22, 5.-.-.- | 216597.6.3841_38.peg or 216597.6.4810_37.peg | -
MNNH: D-mannonate hydrolyase | D-Mannonate → 2-Dehydro-3-deoxy-D-gluconate + H2O | cytosol | 4.2.1.8 | WP_000815487.1 or SL1344_RS16215 | -
PRKIN: ATP:D-ribulose-5-phosphate 1-phosphotransferase | ATP + D-ribulose 5-phosphate(2-) ⇌ ADP + H+ + D-Ribulose 1,5-bisphosphate | cytosol | 2.7.1.19 | WP_001274690.1 or SL1344_RS23495 | -
RBP4E: L-ribulose-phosphate 4-epimerase | L-Ribulose 5-phosphate ⇌ D-xylulose 5-phosphate(2-) | cytosol | 5.1.3.4 | SL1344_RS00510 or WP_000893169.1 or WP_000888683.1 | -
RMK2: Rhamnulokinase | ATP + L-xylulose ⇌ ADP + H+ + L-Xylulose 1-phosphate | cytosol | 2.7.1.5 | SL1344_RS20800 or WP_000143970.1 | -
UCPGPT: UDP galactose:undecaprenyl-phosphate galactose phosphotransferase | Undecaprenyl phosphate + UDP-D-galactose(2-) ⇌ alpha-D-Galactosyl-diphosphoundecaprenol + UMP | cytosol | - | SL1344_RS10710 or WP_000368707.1 | -
UDPG46HL: UDP-glucose 4,6-hydro-lyase (UDP-4-dehydro-6-deoxy-D-glucose-forming) | UDPglucose ⇌ H2O + UDP-4-dehydro-6-deoxy-D-glucose | cytosol | - | SL1344_RS16215 or WP_000815487.1 | -
UDPGDr: UDPglucoseNAD+ oxidoreductase | H2O + 2 NAD+ + UDPglucose ⇌ 3 H+ + 2 NADH + UDP-D-glucuronate | cytosol | 1.1.1.22 | SL1344_RS10700 or WP_000704831.1 | -
XYLI1: xylose isomerase | aldehydo-D-xylose ⇌ D-xylulose | cytosol | 5.3.1.5 | (SL1344_RS18865 or WP_001149561.1) or (WP_000790037.1 or SL1344_RS21670) | -
3DGUR: 3-Dehydro-L-gulonate:NAD+ 2-oxidoreductase | 3-dehydro-L-gulonate + NADP+ ⇌ (4R,5S)-4,5,6-trihydroxy-2,3-dioxohexanoate + H+ + NADPH | cytosol | 1.1.1.130 | SL1344_RS18905 or SL1344_RS18905 | -
DOGULNR: 2,3 dioxo-L-gulonate reductase | (4R,5S)-4,5,6-trihydroxy-2,3-dioxohexanoate + H+ + NADH → 3-dehydro-L-gulonate + NAD+ | cytosol | 1.1.1.- | SL1344_RS18905 or SL1344_RS18905 | -

Genes: WP_001198742.1, SL1344_RS18905, SL1344_RS17125, SL1344_RS25860, SL1344_RS15615, SL1344_RS03285, SL1344_RS19715, SL1344_RS00515, WP_000151691.1, SL1344_RS10720, SL1344_RS07290, SL1344_RS10825, WP_001170627.1, SL1344_RS20920, SL1344_RS18610, WP_000602490.1, SL1344_RS15610, SL1344_RS08620, WP_000853952.1, WP_000998688.1, WP_000560527.1, WP_000132082.1, WP_000190182.1, SL1344_RS16225, SL1344_RS22515, SL1344_RS15380, WP_000009249.1, WP_000013565.1, SL1344_RS10560, SL1344_RS16220, SL1344_RS07495, WP_001181258.1, SL1344_RS15950, WP_000379524.1, WP_000437132.1, WP_000815487.1, SL1344_RS16215, WP_001274690.1, SL1344_RS23495, 216597.6.3841_38.peg, 216597.6.4810_37.peg, SL1344_RS00510, WP_000893169.1, WP_000888683.1, SL1344_RS20800, WP_000143970.1, SL1344_RS10710, WP_000368707.1, SL1344_RS10700, WP_000704831.1, SL1344_RS18865, WP_001149561.1, WP_000790037.1, SL1344_RS21670